# Staurosporine biosynthesis - Burkholderia cepacia ATCC 25416
KEGG pathway bcep00404
Organism: Burkholderia cepacia ATCC 25416 (Prokaryotes > Bacteria > Betaproteobacteria > Burkholderia)
Derived from the reference map by orthology, which does not show that the pathway is active here.
Class: Metabolism > Biosynthesis of other secondary metabolites

Pyrrolnitrin biosynthesis, tryptophan => pyrrolnitrin (module M00790, complete in this genome)
(1) L-Tryptophan => 7-Chloro-L-tryptophan. L-Tryptophan + FADH2 + Cl- + Oxygen + H+ <=> 7-Chloro-L-tryptophan + FAD + 2 H2O (R09570, EC 1.14.19.9). Catalysed by tryptophan 7-halogenase: APZ15_34520.
(2) 7-Chloro-L-tryptophan => Monodechloroaminopyrrolnitrin. 7-Chloro-L-tryptophan + Oxygen <=> Monodechloroaminopyrrolnitrin + CO2 + 2 H2O (R11105). Catalysed by monodechloroaminopyrrolnitrin synthase: APZ15_34525.
(3) Monodechloroaminopyrrolnitrin => Aminopyrrolnitrin. Monodechloroaminopyrrolnitrin + FADH2 + Cl- + Oxygen + H+ <=> Aminopyrrolnitrin + FAD + 2 H2O (R11106, EC 1.14.19.-). Catalysed by tetracycline 7-halogenase / FADH2 O2-dependent halogenase: APZ15_34530.
(4) Aminopyrrolnitrin => Pyrrolnitrin. Aminopyrrolnitrin + 2 NADPH + 2 Oxygen + 2 H+ <=> Pyrrolnitrin + 2 NADP+ + 2 H2O (R11107, EC 1.14.13.-). Catalysed by aminopyrrolnitrin oxygenase: APZ15_34535.

Modules complete in this genome
Pyrrolnitrin biosynthesis, tryptophan => pyrrolnitrin (M00790)
